filtered-Reactions.tbl (DriesClose/Validation-PaRMMoSaHN): sucrose degradation I (sucrose phosphotransferase)
Organism: an organism or community that the file does not name
3 reactions and 1 gene.

1. ATP:D-fructose 6-phosphotransferase, EC 2.7.1.4
   ATP + D-Fructose => H+ + ADP + D-fructose-6-phosphate  (cytosol)
   Genes: BPNJPA_13445

2. ATP:D-fructose 6-phosphotransferase, EC 2.7.1.4
   ATP + D-Fructose => H+ + ADP + 6-O-phosphonato-beta-D-fructofuranose  (cytosol)
   Genes: BPNJPA_13445

3. ATP:D-fructose 6-phosphotransferase, EC 2.7.1.4
   ATP + FRUCTOSE => H+ + ADP + 6-O-phosphonato-beta-D-fructofuranose  (cytosol)
   Genes: BPNJPA_13445